Path2Models BMID000000140569: Citrate cycle (TCA cycle)
Organism: Synechococcus sp. (strain CC9605)
22 reactions and 21 genes.
The model assigns no subsystems; reactions are grouped by the KEGG pathway of their KEGG reaction, so a group may be only a fragment of its pathway. Arrows are two-way because the pipeline did not curate directions.

- H(+) + oxalatosuccinate(3-) ⇌ CO(2) + 2-oxoglutarate in the intracellular. oxalosuccinate carboxy-lyase (2-oxoglutarate-forming) (EC 1.1.1.41, 1.1.1.42, 4.1.1.-), encoded by Syncc9605_0161 or MetaCyc_GJ7R_165_MONOMER.
- NAD(+) + isocitrate(3-) ⇌ NADH(2-) + CO(2) + 2-oxoglutarate in the intracellular. Isocitrate:NAD+ oxidoreductase (decarboxylating) (EC 1.1.1.286, 1.1.1.41), encoded by Syncc9605_0161.
- 2 H(+) + CO(2) + 2 reduced ferredoxin + succinyl-CoA(5-) ⇌ CoA + 2 oxidized ferredoxin + 2-oxoglutarate in the intracellular. 2-oxoglutarate:ferredoxin oxidoreductase (decarboxylating) (EC 1.2.7.3), encoded by Syncc9605_0869.
- 2 H(+) + 2-oxoglutarate + Thiamine diphosphate ⇌ CO(2) + 3-Carboxy-1-hydroxypropyl-ThPP in the intracellular. R00621 (EC 1.2.4.2), encoded by Syncc9605_0869.
- [Dihydrolipoyllysine-residue succinyltransferase] S-succinyldihydrolipoyllysine + Thiamine diphosphate ⇌ 3-Carboxy-1-hydroxypropyl-ThPP + Enzyme N6-(lipoyl)lysine in the intracellular. R03316 (EC 1.2.4.2), encoded by Syncc9605_0869.
- H(+) + [Dihydrolipoyllysine-residue acetyltransferase] S-acetyldihydrolipoyllysine + Thiamine diphosphate ⇌ 2-Hydroxyethyl-ThPP + Enzyme N6-(lipoyl)lysine in the intracellular. R03270 (EC 1.2.4.1), encoded by Syncc9605_0880 or Syncc9605_1190 or Syncc9605_0869 or Syncc9605_2009.
- H(+) + H(+) + pyruvate + Thiamine diphosphate ⇌ CO(2) + 2-Hydroxyethyl-ThPP in the intracellular. pyruvate:thiamin diphosphate acetaldehydetransferase (decarboxylating) (EC 1.2.4.1, 2.2.1.6, 4.1.1.1), encoded by Syncc9605_0880 or Syncc9605_1190 or Syncc9605_0520 or Syncc9605_0717 or Syncc9605_1989 or Syncc9605_0869 or Syncc9605_2009 or MetaCyc_GJ7R_1226_MONOMER or MetaCyc_GJ7R_913_MONOMER.
- H(+) + CO(2) + reduced ferredoxin + acetyl-CoA(4-) ⇌ CoA + oxidized ferredoxin + pyruvate in the intracellular. pyruvate:ferredoxin 2-oxidoreductase (CoA-acetylating) (EC 1.2.7.-, 1.2.7.1), encoded by Syncc9605_0869 or Syncc9605_0880 or Syncc9605_1190 or Syncc9605_2009.
- CO(2) + ADP + phosphoenolpyruvate ⇌ ATP + oxaloacetate in the intracellular. ATP:oxaloacetate carboxy-lyase (transphosphorylating;phosphoenolpyruvate-forming) (EC 4.1.1.49), encoded by Syncc9605_0396.
- H2O + acetyl-CoA(4-) + oxaloacetate ⇌ H(+) + CoA + citrate in the intracellular. acetyl-CoA:oxaloacetate C-acetyltransferase (thioester-hydrolysing) (EC 2.3.3.1, 2.3.3.3, 4.1.3.7), encoded by Syncc9605_2413 or MetaCyc_GJ7R_2472_MONOMER.
- H2O + cis-aconitate(3-) ⇌ citrate in the intracellular. citrate hydro-lyase (cis-aconitate-forming) (EC 4.2.1.3, 4.2.1.4), encoded by Syncc9605_2667 or MetaCyc_GJ7R_2728_MONOMER.
- CoA + citrate + ATP ⇌ acetyl-CoA(4-) + oxaloacetate + ADP + phosphate in the intracellular. acetyl-CoA:oxaloacetate C-acetyltransferase [(pro-S)-carboxymethyl-forming, ADP-phosphorylating] (EC 2.3.3.8, 4.1.3.6), encoded by Syncc9605_2413.
- dihydrolipoylprotein + acetyl-CoA(4-) ⇌ CoA + [Dihydrolipoyllysine-residue acetyltransferase] S-acetyldihydrolipoyllysine in the intracellular. acetyl-CoA:enzyme N6-(dihydrolipoyl)lysine S-acetyltransferase (EC 2.3.1.12), encoded by Syncc9605_2009 or Syncc9605_0869 or Syncc9605_0880 or Syncc9605_1190.
- H(+) + oxaloacetate + GTP ⇌ CO(2) + GDP(2-) + phosphoenolpyruvate in the intracellular. GTP:oxaloacetate carboxy-lyase (adding GTP;phosphoenolpyruvate-forming) (EC 4.1.1.32), encoded by Syncc9605_0396.
- H(+) + CO(2) + phosphoenolpyruvate + IDP ⇌ ITP(3-) + oxaloacetate in the intracellular. ITP:oxaloacetate carboxy-lyase (adding ITP; phosphoenolpyruvate-forming) (EC 4.1.1.32, 4.1.1.49), encoded by Syncc9605_0396.
- H(+) + NADH(2-) + oxaloacetate ⇌ NAD(+) + (S)-malate in the intracellular. (S)-malate:NAD+ oxidoreductase (EC 1.1.1.299, 1.1.1.37, 1.1.1.38), no gene assigned.
- H2O + fumarate(2-) ⇌ (S)-malate in the intracellular. (S)-malate hydro-lyase (fumarate-forming) (EC 4.2.1.2), encoded by Syncc9605_2041 or MetaCyc_GJ7R_2088_MONOMER.
- H(+) + NADH(2-) + Enzyme N6-(lipoyl)lysine ⇌ dihydrolipoylprotein + NAD(+) in the intracellular. enzyme N6-(dihydrolipoyl)lysine:NAD+ oxidoreductase (EC 1.8.1.4), encoded by Syncc9605_0869 or Syncc9605_0880 or Syncc9605_1190 or Syncc9605_2009.
- dihydrolipoylprotein + succinyl-CoA(5-) ⇌ CoA + [Dihydrolipoyllysine-residue succinyltransferase] S-succinyldihydrolipoyllysine in the intracellular. succinyl-CoA:enzyme N6-(dihydrolipoyl)lysine S-succinyltransferase (EC 2.3.1.61), encoded by Syncc9605_0869.
- H(+) + oxalatosuccinate(3-) + NADPH ⇌ NADP(+) + isocitrate(3-) in the intracellular. Isocitrate:NADP+ oxidoreductase (EC 1.1.1.42), encoded by Syncc9605_0161.
- H2O + cis-aconitate(3-) ⇌ isocitrate(3-) in the intracellular. isocitrate hydro-lyase (cis-aconitate-forming) (EC 4.2.1.3), encoded by Syncc9605_2667.
- succinate(2-) + Ubiquinone ⇌ Ubiquinol + fumarate(2-) in the intracellular. Succinate:ubiquinone oxidoreductase (EC 1.3.5.1), encoded by Syncc9605_2086 or Syncc9605_2087 or Syncc9605_2088.

Genes: Syncc9605_0880, Syncc9605_1190, Syncc9605_0520, Syncc9605_0717, Syncc9605_1989, Syncc9605_0869, Syncc9605_2009, MetaCyc_GJ7R_1226_MONOMER, MetaCyc_GJ7R_913_MONOMER, Syncc9605_0161, MetaCyc_GJ7R_165_MONOMER, Syncc9605_2041, MetaCyc_GJ7R_2088_MONOMER, Syncc9605_2667, MetaCyc_GJ7R_2728_MONOMER, Syncc9605_2413, MetaCyc_GJ7R_2472_MONOMER, Syncc9605_0396, Syncc9605_2086, Syncc9605_2087, Syncc9605_2088